Carbon fixation pathways in prokaryotes in Chlorobium phaeobacteroides (strain DSM 266)
Subsystem of Path2Models BMID000000140762, a genome-scale metabolic model of Chlorobium phaeobacteroides (strain DSM 266). It holds 26 reactions and 55 genes.
The model assigns no subsystems; reactions are grouped by the KEGG pathway of their KEGG reaction, so a group may be only a fragment of its pathway. Arrows are two-way because the pipeline did not curate directions.

reaction | equation | compartment | EC | gene rule | PMID
Succinate:CoA ligase (ADP-forming) | ADP + phosphate + succinyl-CoA(5-) <=> CoA + succinate(2-) + ATP | intracellular | 6.2.1.4, 6.2.1.5 | Cpha266_0400 or Cpha266_0623 | -
Succinate:(acceptor) oxidoreductase | H(+) + succinate(2-) + FAD <=> H(+) + FADH2 + fumarate(2-) | intracellular | 1.3.5.1, 1.3.99.1 | Cpha266_0100 or Cpha266_0101 or Cpha266_0102 or Cpha266_0175 or Cpha266_0176 or Cpha266_0177 | -
(S)-malate hydro-lyase (fumarate-forming) | H2O + fumarate(2-) <=> (S)-malate | intracellular | 4.2.1.2 | Cpha266_1185 or Cpha266_1191 or MetaCyc_GHX4_1213_MONOMER or MetaCyc_GHX4_1219_MONOMER | -
(S)-malate:NAD+ oxidoreductase | H(+) + NADH(2-) + oxaloacetate <=> NAD(+) + (S)-malate | intracellular | 1.1.1.299, 1.1.1.37, 1.1.1.38 | Cpha266_1900 or MetaCyc_GHX4_1937_MONOMER | -
succinyl-CoA:malate CoA-transferase | succinyl-CoA(5-) + (S)-malate <=> (S)-malyl-CoA + succinate(2-) | intracellular | 2.8.3.- | Cpha266_0400 or Cpha266_0623 | -
5-methyltetrahydrofolate:NAD+ oxidoreductase | H(+) + NADH(2-) + (6R)-5,10-methylenetetrahydrofolate <=> 5-methyltetrahydrofolate(2-) + NAD(+) | intracellular | 1.5.1.20 | Cpha266_1723 or MetaCyc_GHX4_1758_MONOMER | -
isocitrate hydro-lyase (cis-aconitate-forming) | H2O + cis-aconitate(3-) <=> isocitrate(3-) | intracellular | 4.2.1.3 | Cpha266_0106 or Cpha266_0803 | -
Isocitrate:NADP+ oxidoreductase (decarboxylating) | CO(2) + 2-oxoglutarate + NADPH <=> NADP(+) + isocitrate(3-) | intracellular | 1.1.1.42 | Cpha266_0680 | -
5,10-methylenetetrahydrofolate:NADP+ oxidoreductase | (6R)-5,10-methylenetetrahydrofolate + NADP(+) <=> (6R)-5,10-methenyltetrahydrofolate + NADPH | intracellular | 1.5.1.5 | Cpha266_0997 or MetaCyc_GHX4_1022_MONOMER | -
5,10-Methenyltetrahydrofolate 5-hydrolase (decyclizing) | H2O + (6R)-5,10-methenyltetrahydrofolate <=> H(+) + 10-formyltetrahydrofolate(2-) | intracellular | 3.5.4.9, 6.3.4.3 | Cpha266_0997 or MetaCyc_GHX4_1022_MONOMER | -
Formate:tetrahydrofolate ligase (ADP-forming) | ATP + formate + (6S)-5,6,7,8-tetrahydrofolate <=> 10-formyltetrahydrofolate(2-) + ADP + phosphate | intracellular | 3.5.4.9, 6.3.4.3 | Cpha266_0657 or Cpha266_1891 or Cpha266_1978 or MetaCyc_GHX4_1022_MONOMER | -
citrate hydro-lyase (cis-aconitate-forming) | H2O + cis-aconitate(3-) <=> citrate | intracellular | 4.2.1.3, 4.2.1.4 | Cpha266_0106 or Cpha266_0803 or MetaCyc_GHX4_107_MONOMER or MetaCyc_GHX4_815_MONOMER | -
acetyl-CoA:oxaloacetate C-acetyltransferase [(pro-S)-carboxymethyl-forming, ADP-phosphorylating] | CoA + citrate + ATP <=> acetyl-CoA(4-) + oxaloacetate + ADP + phosphate | intracellular | 2.3.3.8, 4.1.3.6 | Cpha266_1306 or Cpha266_1307 or Cpha266_2083 or Cpha266_2198 or MetaCyc_GHX4_1334_MONOMER or MetaCyc_GHX4_1335_MONOMER | -
Acetate:CoA ligase (AMP-forming) | diphosphate(3-) + AMP + acetyl-CoA(4-) <=> CoA + acetate + ATP | intracellular | 6.2.1.1 | Cpha266_0550 or MetaCyc_GHX4_561_MONOMER | -
ATP:acetate phosphotransferase | acetyl phosphate(2-) + ADP <=> acetate + ATP | intracellular | 2.7.2.1, 2.7.2.15 | MetaCyc_GHX4_1928_MONOMER | -
Acetyl-CoA:carbon-dioxide ligase (ADP-forming) | H(+) + malonyl-CoA(5-) + ADP + phosphate <=> acetyl-CoA(4-) + ATP + bicarbonate | intracellular | 6.4.1.2 | Cpha266_0235 or Cpha266_0236 or Cpha266_0239 or Cpha266_2032 | -
Pyruvate:carbon-dioxide ligase (ADP-forming) | pyruvate + ATP + bicarbonate <=> H(+) + oxaloacetate + ADP + phosphate | intracellular | 6.4.1.1 | Cpha266_1063 or Cpha266_1192 or Cpha266_1594 | -
phosphate:oxaloacetate carboxy-lyase (adding phosphate;phosphoenolpyruvate-forming) | H(+) + oxaloacetate + phosphate <=> CO(2) + H2O + phosphoenolpyruvate | intracellular | 4.1.1.31 | Cpha266_0559 or Cpha266_0051 | -
2-oxoglutarate:ferredoxin oxidoreductase (decarboxylating) | 2 H(+) + CO(2) + 2 reduced ferredoxin + succinyl-CoA(5-) <=> CoA + 2 oxidized ferredoxin + 2-oxoglutarate | intracellular | 1.2.7.3 | Cpha266_0240 or Cpha266_0241 or Cpha266_0726 or Cpha266_1632 | -
carbon-monoxide,water:ferredoxin oxidoreductase | CO(2) + reduced ferredoxin <=> oxidized ferredoxin + H2O + carbon monoxide(1+) | intracellular | 1.2.7.4 | Cpha266_0149 | -
pyruvate:ferredoxin 2-oxidoreductase (CoA-acetylating) | H(+) + CO(2) + reduced ferredoxin + acetyl-CoA(4-) <=> CoA + oxidized ferredoxin + pyruvate | intracellular | 1.2.7.-, 1.2.7.1 | Cpha266_0571 or Cpha266_0726 or Cpha266_1632 | -
ATP:pyruvate,phosphate phosphotransferase | pyruvate + ATP + phosphate <=> H(+) + diphosphate(3-) + AMP + phosphoenolpyruvate | intracellular | 2.7.9.1 | Cpha266_0518 or MetaCyc_GHX4_529_MONOMER | -
ATP:pyruvate,water phosphotransferase | H2O + pyruvate + ATP <=> 2 H(+) + AMP + phosphoenolpyruvate + phosphate | intracellular | 2.7.9.2 | - | -
acetyl-CoA:phosphate acetyltransferase | CoA + acetyl phosphate(2-) <=> acetyl-CoA(4-) + phosphate | intracellular | 2.3.1.8 | - | -
(R)-Methylmalonyl-CoA CoA-carbonylmutase | succinyl-CoA(5-) <=> (R)-methylmalonyl-CoA(5-) | intracellular | 5.4.99.2 | Cpha266_1164 or Cpha266_1165 | -
Methylmalonyl-CoA epimerase | (R)-methylmalonyl-CoA(5-) <=> (S)-methylmalonyl-CoA(5-) | intracellular | 5.1.99.1 | Cpha266_1167 | -

Genes: Cpha266_0550, MetaCyc_GHX4_561_MONOMER, Cpha266_0240, Cpha266_0241, Cpha266_0726, Cpha266_1632, Cpha266_0400, Cpha266_0623, Cpha266_1306, Cpha266_1307, Cpha266_2083, Cpha266_2198, MetaCyc_GHX4_1334_MONOMER, MetaCyc_GHX4_1335_MONOMER, Cpha266_1185, Cpha266_1191, MetaCyc_GHX4_1213_MONOMER, MetaCyc_GHX4_1219_MONOMER, Cpha266_0106, Cpha266_0803, MetaCyc_GHX4_107_MONOMER, MetaCyc_GHX4_815_MONOMER, Cpha266_1900, MetaCyc_GHX4_1937_MONOMER, Cpha266_1063, Cpha266_1192, Cpha266_1594, Cpha266_1164, Cpha266_1165, Cpha266_1167, Cpha266_0680, Cpha266_0559, Cpha266_0051, Cpha266_0518, MetaCyc_GHX4_529_MONOMER, Cpha266_0235, Cpha266_0236, Cpha266_0239, Cpha266_2032, Cpha266_0100, Cpha266_0101, Cpha266_0102, Cpha266_0175, Cpha266_0176, Cpha266_0177, Cpha266_1723, MetaCyc_GHX4_1758_MONOMER, Cpha266_0997, MetaCyc_GHX4_1022_MONOMER, Cpha266_0149, Cpha266_0571, Cpha266_0657, Cpha266_1891, Cpha266_1978, MetaCyc_GHX4_1928_MONOMER